Gut microbiome atlas model msp_1276: Pyrimidine metabolism
Organism: Succinatimonas hippei (metagenomic species pangenome msp_1276)
30 reactions.
The model file names no subsystems; reactions are grouped by the subsystem or pathway that their identifiers have in BiGG, VMH, KEGG or MetaCyc, so a group may be only a fragment of its pathway.

- H2O + CMP <-> ribose-5-phosphate + Cytosine in the cytosol. Cytidine-5'-monophosphate phosphoribo(deoxyribo)hydrolase (EC 3.2.2.10), no gene assigned.
- H2O + Cytidine <-> D-Ribose + Cytosine in the cytosol. Cytidine ribohydrolase (EC 3.2.2.8), no gene assigned.
- H2O + Uridine <-> Uracil + D-Ribose in the cytosol. Uridine ribohydrolase (EC 3.2.2.3, 3.2.2.8), no gene assigned.
- Uracil + PRPP -> PPi + UMP in the cytosol. UMP:pyrophosphate phosphoribosyltransferase (EC 2.4.2.9), no gene assigned.
- ATP + UMP <-> ADP + UDP in the cytosol. ATP:nucleoside-phosphate phosphotransferase (EC 2.7.4.4, 2.7.4.14, 2.7.4.22, 2.7.4.-), no gene assigned.
- H2O + UMP -> Phosphate + H+ + Uridine in the cytosol. Uridine 5'-monophosphate phosphohydrolase (EC 3.1.3.5, 3.1.3.5), no gene assigned.
- H+ + Orotidylic acid <-> CO2 + UMP in the cytosol. Orotidine-5'-phosphate carboxy-lyase (EC 4.1.1.23), no gene assigned.
- H2O + CMP -> Phosphate + H+ + Cytidine in the cytosol. Cytidine-5'-monophosphate phosphohydrolase (EC 3.1.3.5, 3.1.3.5), no gene assigned.
- H2O + H+ + Cytidine -> NH3 + Uridine in the cytosol. Cytidine aminohydrolase (EC 3.5.4.5), no gene assigned.
- ATP + CMP <-> ADP + CDP in the cytosol. ATP:CMP phosphotransferase (EC 2.7.4.14), no gene assigned.
- ATP + NH3 + UTP <-> ADP + Phosphate + CTP + 2 H+ in the cytosol. UTP:ammonia ligase(ADP-forming) (EC 6.3.4.2), no gene assigned.
- H2O + ATP + L-Glutamine + UTP -> ADP + Phosphate + L-Glutamate + CTP + 2 H+ in the cytosol. UTP:ammonia ligase(ADP-forming) (EC 6.3.4.2), no gene assigned.
- H2O + 2 ATP + L-Glutamine + H2CO3 -> 2 ADP + Phosphate + L-Glutamate + H+ + Carbamoylphosphate in the cytosol. Carbon-dioxide:L-glutamine amido-ligase (ADP-forming, (EC 6.3.5.5), no gene assigned.
- L-Aspartate + Carbamoylphosphate -> Phosphate + 2 H+ + N-Carbamoyl-L-aspartate in the cytosol. Carbamoyl-phosphate:L-aspartate carbamoyltransferase (EC 2.1.3.2), no gene assigned.
- H2O + S-Dihydroorotate <-> H+ + N-Carbamoyl-L-aspartate in the cytosol. (S)-Dihydroorotate amidohydrolase (EC 3.5.2.3), no gene assigned.
- ATP + dTMP <-> ADP + dTDP in the cytosol. ATP:dTMP phosphotransferase (EC 2.7.4.12, 2.7.4.9), no gene assigned.
- H2O + H+ + Deoxycytidine -> NH3 + Deoxyuridine in the cytosol. Deoxycytidine aminohydrolase (EC 3.5.4.14, 3.5.4.5), no gene assigned.
- H2O + 2',3'-Cyclic UMP -> 3'-UMP in the cytosol. 2',3'-Cyclic UMP 3'-nucleotidohydrolase (EC 3.1.4.16), no gene assigned.
- H2O + 3'-UMP -> Phosphate + H+ + Uridine in the cytosol. Uridine 3'-monophosphate phosphohydrolase (EC 3.1.3.6), no gene assigned.
- H2O + 2',3'-Cyclic CMP -> 3'-CMP in the cytosol. 2',3'-Cyclic CMP 3'-nucleotidohydrolase (EC 3.1.4.16), no gene assigned.
- H2O + 3'-CMP -> Phosphate + H+ + Cytidine in the cytosol. Cytidine 3'-phosphate phosphohydrolase (EC 3.1.3.6), no gene assigned.
- UTP + trdrd -> H2O + dUTP + trdox in the cytosol. Ribonucleotide reductase: UTP (EC 1.17.4.2), no gene assigned.
- H2O + dUTP -> PPi + dUMP in the cytosol. dUTP nucleotidohydrolase (EC 3.6.1.19, 3.6.1.23), no gene assigned.
- ATP + dUMP <-> ADP + dUDP in the cytosol. ATP:dTMP phosphotransferase (EC 2.7.4.4, 2.7.4.9), no gene assigned.
- H2O + dUMP -> Phosphate + H+ + Deoxyuridine in the cytosol. 5'-nucleotidase (dUMP) (EC 3.1.3.5, 3.1.3.5), no gene assigned.
- NADP + trdrd -> NADPH + H+ + trdox in the cytosol. TRDR (EC 1.6.4.5, 1.8.1.9), no gene assigned.
- UDP + trdrd -> H2O + dUDP + trdox in the cytosol. 2'-Deoxyuridine 5'-diphosphate:oxidized-thioredoxin (EC 1.17.4.1), no gene assigned.
- NADH + H+ + Orotate -> NAD + S-Dihydroorotate in the cytosol. (S)-Dihydroorotate:(acceptor) oxidoreductase (EC 1.3.1.14, 1.3.99.11, 1.3.3.2), no gene assigned.
- S-Dihydroorotate + Chinone -> Orotate + Quinol in the cytosol. (S)-dihydroorotate:quinone oxidoreductase (EC 1.3.5.2), no gene assigned.
- PRPP + Orotate -> PPi + Orotidylic acid in the cytosol. Orotidine-5'-phosphate:pyrophosphate phosphoribosyltransferase (EC 2.4.2.10), no gene assigned.